Transport reactions in Homo sapiens (part 19 of 21)
Subsystem of blankName (saracardoso/Metabolic_Models), a genome-scale metabolic model of Homo sapiens. It holds 4034 reactions and 586 genes.

reaction | equation | compartment | EC | gene rule | PMID
MAR06351 | Na+ [extracellular] + uridine [extracellular] → Na+ [cytosol] + uridine [cytosol] | several | - | SLC28A2 or SLC28A1 | 12856181, 10772724 Closed in the default model.
MAR07719 | uridine [cytosol] → uridine [mitochondria] | several | - | SLC29A1 | - Closed in the default model.
MAR08862 | uridine [cytosol] → uridine [nucleus] | several | - | - | - Closed in the default model.
MAR07718 | uridine [cytosol] → uridine [lysosome] | several | - | SLC29A3 | - Closed in the default model.
MAR11418: Uridine Transport in via Proton Symport Reversible | H+ [extracellular] + uridine [extracellular] ⇌ H+ [cytosol] + uridine [cytosol] | several | - | SLC28A3 | -
MAR06358 | 2 Na+ [extracellular] + uridine [extracellular] → 2 Na+ [cytosol] + uridine [cytosol] | several | - | SLC28A3 | 12856181
MAR05039 | deoxyadenosine [extracellular] + Na+ [extracellular] → deoxyadenosine [cytosol] + Na+ [cytosol] | several | - | SLC28A1 | 12856181, 10772724 Closed in the default model.
MAR06367 | deoxyadenosine [cytosol] → deoxyadenosine [extracellular] | several | - | SLC29A1 or SLC29A2 | 12838422, 12006583, 14747464, 16595656, 17187757, 17279066, 7479738 Closed in the default model.
MAR06363 | deoxyadenosine [extracellular] + 2 Na+ [extracellular] → deoxyadenosine [cytosol] + 2 Na+ [cytosol] | several | - | SLC28A3 | 12856181
MAR05040 | deoxycytidine [extracellular] + Na+ [extracellular] → deoxycytidine [cytosol] + Na+ [cytosol] | several | - | SLC28A1 | 12856181, 10772724 Closed in the default model.
MAR06368 | deoxycytidine [cytosol] ⇌ deoxycytidine [extracellular] | several | - | SLC29A1 or SLC29A2 | 12838422, 12006583, 14747464, 16595656, 17187757, 17279066, 7479738
MAR06364 | deoxycytidine [extracellular] + 2 Na+ [extracellular] → deoxycytidine [cytosol] + 2 Na+ [cytosol] | several | - | SLC28A3 | 12856181
MAR08475 | deoxycytidine [cytosol] ⇌ deoxycytidine [mitochondria] | several | - | SLC29A1 or SLC29A2 | 12838422, 12006583, 14747464, 16595656, 17187757, 17279066, 7479738
MAR08476 | deoxycytidine [cytosol] ⇌ deoxycytidine [nucleus] | several | - | SLC29A1 or SLC29A2 | 12838422, 12006583, 14747464, 16595656, 17187757, 17279066, 7479738
MAR05041 | deoxyguanosine [extracellular] + Na+ [extracellular] → deoxyguanosine [cytosol] + Na+ [cytosol] | several | - | SLC28A2 | 12856181, 10772724 Closed in the default model.
MAR06366 | deoxyguanosine [cytosol] → deoxyguanosine [extracellular] | several | - | SLC29A1 or SLC29A2 | 12838422, 12006583, 14747464, 16595656, 17187757, 17279066, 7479738 Closed in the default model.
MAR06359 | deoxyguanosine [extracellular] + 2 Na+ [extracellular] → deoxyguanosine [cytosol] + 2 Na+ [cytosol] | several | - | SLC28A3 | 12856181
MAR04997 | deoxyguanosine [cytosol] → deoxyguanosine [mitochondria] | several | - | SLC29A1 or SLC29A2 | 12006583, 16595656, 17187757, 3566277
MAR05444 | ATP [cytosol] + H2O [cytosol] + S-glutathionyl-2-4-dinitrobenzene [cytosol] → ADP [cytosol] + H+ [cytosol] + Pi [cytosol] + S-glutathionyl-2-4-dinitrobenzene [extracellular] | several | - | ABCC5 | - Closed in the default model.
MAR05445 | ATP [cytosol] + H2O [cytosol] + S-glutathionyl-ethacrynic acid [cytosol] → ADP [cytosol] + H+ [cytosol] + Pi [cytosol] + S-glutathionyl-ethacrynic acid [extracellular] | several | - | ABCC5 | - Closed in the default model.
MAR05987 | Fe2+ [extracellular] + H+ [extracellular] → Fe2+ [cytosol] + H+ [cytosol] | several | - | SLC11A1 or SLC11A2 or SLC40A1 | 14530970
MAR09197 | Fe2+ [cytosol] → Fe2+ [extracellular] | several | - | SLC40A1 | - Closed in the default model.
MAR05420 | Fe2+ [cytosol] → Fe2+ [mitochondria] | several | - | SLC25A37 or SLC25A28 | - Closed in the default model.
MAR01046: Transport of Iron (Fe2+), Mitochondrial | Fe2+ [cytosol] + H+ [inner mitochondria] → Fe2+ [mitochondria] + H+ [mitochondria] | several | - | - | 10383398, 12755454 Closed in the default model.
MAR05989 | H+ [extracellular] + zinc [extracellular] → H+ [cytosol] + zinc [cytosol] | several | - | SLC7A6 or SLC39A14 or SLC11A2 or SLC39A8 or SLC39A5 or SLC39A6 or SLC39A3 or SLC39A1 or SLC39A4 or SLC39A2 or SLC39A10 | 14530970
MAR06370 | zinc [cytosol] → zinc [extracellular] | several | - | SLC30A1 | 12748859
MAR06059 | H+ [extracellular] + thiamin [extracellular] → H+ [cytosol] + thiamin [cytosol] | several | - | SLC19A2 or SLC19A3 | 14770311 Closed in the default model.
MAR07592: Transport of Thiamine | ATP [cytosol] + H2O [cytosol] + thiamin [cytosol] → ADP [cytosol] + H+ [cytosol] + Pi [cytosol] + thiamin [extracellular] | several | - | - | 10964259, 8254515 Closed in the default model.
MAR11320: Thiamine Transprot (Passive - Red Blood Cell) | thiamin [extracellular] → thiamin [cytosol] | several | - | - | 21749716 Closed in the default model.
MAR11433: Thiamine Transport in via Proton Antiport | H+ [cytosol] + thiamin [extracellular] ⇌ H+ [extracellular] + thiamin [cytosol] | several | - | SLC19A2 or SLC19A3 | -
MAR06109 | bilirubin [extracellular] + HCO3- [cytosol] + S-glutathionyl-2-4-dinitrobenzene [cytosol] → bilirubin [cytosol] + HCO3- [extracellular] + S-glutathionyl-2-4-dinitrobenzene [extracellular] | several | - | SLCO1A2 and SLCO1B3 | 14579113, 11076396 Closed in the default model.
MAR06110 | bilirubin [extracellular] + HCO3- [cytosol] + S-glutathionyl-ethacrynic acid [cytosol] → bilirubin [cytosol] + HCO3- [extracellular] + S-glutathionyl-ethacrynic acid [extracellular] | several | - | SLCO1A2 and SLCO1B3 | 14579113, 11076396 Closed in the default model.
MAR06185 | HCO3- [cytosol] + prostaglandin D2 [extracellular] + S-glutathionyl-2-4-dinitrobenzene [cytosol] → HCO3- [extracellular] + prostaglandin D2 [cytosol] + S-glutathionyl-2-4-dinitrobenzene [extracellular] | several | - | SLCO1B1 | 14579113, 11076396 Closed in the default model.
MAR06186 | HCO3- [cytosol] + prostaglandin D2 [extracellular] + S-glutathionyl-ethacrynic acid [cytosol] → HCO3- [extracellular] + prostaglandin D2 [cytosol] + S-glutathionyl-ethacrynic acid [extracellular] | several | - | SLCO1B1 | 14579113, 11076396 Closed in the default model.
MAR06200 | HCO3- [cytosol] + prostaglandin F2alpha [extracellular] + S-glutathionyl-2-4-dinitrobenzene [cytosol] → HCO3- [extracellular] + prostaglandin F2alpha [cytosol] + S-glutathionyl-2-4-dinitrobenzene [extracellular] | several | - | SLCO1B1 | 14579113, 11076396 Closed in the default model.
MAR06201 | HCO3- [cytosol] + prostaglandin F2alpha [extracellular] + S-glutathionyl-ethacrynic acid [cytosol] → HCO3- [extracellular] + prostaglandin F2alpha [cytosol] + S-glutathionyl-ethacrynic acid [extracellular] | several | - | SLCO1B1 | 14579113, 11076396 Closed in the default model.
MAR06354 | deoxyinosine [extracellular] + Na+ [extracellular] → deoxyinosine [cytosol] + Na+ [cytosol] | several | - | SLC28A2 or SLC28A3 | 12856181, 10772724 Closed in the default model.
MAR06369 | deoxyinosine [cytosol] → deoxyinosine [extracellular] | several | - | SLC29A1 or SLC29A2 | 12838422, 12006583, 14747464, 16595656, 17187757, 17279066, 7479738
MAR06365 | deoxyinosine [extracellular] + 2 Na+ [extracellular] → deoxyinosine [cytosol] + 2 Na+ [cytosol] | several | - | SLC28A3 | 12856181
MAR06991 | nitrite [cytosol] → nitrite [extracellular] | several | - | - | - Closed in the default model.
MAR12088: Nitrite Dioxide Transport, Assumed Diffusion | H+ [extracellular] + nitrite [extracellular] ⇌ H+ [cytosol] + nitrite [cytosol] | several | - | - | -
MAR07629 | ATP [cytosol] + 2 Ca2+ [cytosol] + H2O [cytosol] → ADP [cytosol] + 2 Ca2+ [extracellular] + H+ [cytosol] + Pi [cytosol] | several | 3.6.3.8 | ATP2C1 or ATP2B4 or ATP2C2 or ATP2B3 or ATP2B1 or ATP2A3 or ATP2B2 or ATP2A2 or ATP2A1 | - Closed in the default model.
MAR01529: Na+/Ca2+-NH4+ Antiport | Ca2+ [extracellular] + 4 Na+ [cytosol] + NH4+ [extracellular] → Ca2+ [cytosol] + 4 Na+ [extracellular] + NH4+ [cytosol] | several | - | SLC24A1 or SLC24A2 | 10484410, 10662833, 11294880, 12379639, 14770312, 9478004 Closed in the default model.
MAR07630 | Ca2+ [cytosol] + 3 Na+ [extracellular] → Ca2+ [extracellular] + 3 Na+ [cytosol] | several | - | SLC8A3 or SLC8A2 or SLC8A1 | - Closed in the default model.
MAR10371: Transport of Homocarnosine | Ca2+ [cytosol] + H+ [extracellular] + homocarnosine [cytosol] ⇌ Ca2+ [extracellular] + H+ [cytosol] + homocarnosine [extracellular] | several | - | - | 24514908
MAR11311: Calcium (Ca+2) Transport via Diffusion (Extracellular to Cytosol) | Ca2+ [extracellular] ⇌ Ca2+ [cytosol] | several | - | - | 21749716
MAR07631 | Ca2+ [cytosol] + K+ [cytosol] + 4 Na+ [extracellular] → Ca2+ [extracellular] + K+ [extracellular] + 4 Na+ [cytosol] | several | - | SLC24A1 or SLC24A4 or SLC24A2 or SLC24A3 or SLC24A5 | - Closed in the default model.
MAR07632 | Ca2+ [cytosol] + 4 Na+ [extracellular] + NH3 [cytosol] → Ca2+ [extracellular] + 4 Na+ [cytosol] + NH3 [extracellular] | several | - | SLC24A1 or SLC24A2 | - Closed in the default model.
MAR00119: Ca ATPase | ATP [cytosol] + Ca2+ [cytosol] + H2O [cytosol] → ADP [cytosol] + Ca2+ [extracellular] + H+ [extracellular] + Pi [cytosol] | several | 3.6.3.6 | ATP2B4 or ATP2B3 or ATP2B1 or ATP2B2 | 7876199, 8396145 Closed in the default model.
MAR07639 | D-aspartate [extracellular] + H+ [extracellular] + K+ [cytosol] + 3 Na+ [extracellular] → D-aspartate [cytosol] + H+ [cytosol] + K+ [extracellular] + 3 Na+ [cytosol] | several | - | SLC1A3 or SLC1A6 or SLC1A1 or SLC1A2 or SLC1A7 | - Closed in the default model.
MAR07640 | D-aspartate [cytosol] ⇌ D-aspartate [peroxisome] | several | - | - | -
MAR07809: D-Aspartate Transport, Extracellular | D-aspartate [cytosol] ⇌ D-aspartate [extracellular] | several | - | - | -
MAR07650 | ATP [cytosol] + estradiol-17beta 3-glucuronide [cytosol] + H2O [cytosol] → ADP [cytosol] + estradiol-17beta 3-glucuronide [extracellular] + H+ [cytosol] + Pi [cytosol] | several | - | ABCC4 | -
MAR07651 | estradiol-17beta 3-glucuronide [extracellular] + HCO3- [cytosol] → estradiol-17beta 3-glucuronide [cytosol] + HCO3- [extracellular] | several | - | SLCO1A2 or SLCO4A1 or SLCO1B3 or SLCO1B1 or SLCO1C1 | - Closed in the default model.
MAR07649 | estradiol-17beta 3-glucuronide [cytosol] ⇌ estradiol-17beta 3-glucuronide [endoplasmic reticulum] | several | - | SLCO1A2 or SLCO4A1 or SLCO1B3 or SLCO1B1 or SLCO1C1 | -
MAR09879: 17Beta-Estradiol 3-Glucosiduronic Acid Transport by ABCa8 | ATP [cytosol] + estradiol-17beta 3-glucuronide [extracellular] + H2O [cytosol] → ADP [cytosol] + estradiol-17beta 3-glucuronide [cytosol] + H+ [cytosol] + Pi [cytosol] | several | - | ABCA8 | - Closed in the default model.
MAR07666 | biotin [extracellular] + H+ [extracellular] → biotin [cytosol] + H+ [cytosol] | several | - | SLC16A1 | - Closed in the default model.
MAR07665 | biotin [cytosol] ⇌ biotin [nucleus] | several | - | - | -
MAR06870: Release of Biotin Across the Basolatral Membrane | biotin [cytosol] → biotin [extracellular] | several | - | - | 1953660, 21749321 Closed in the default model.
MAR07667 | ATP [cytosol] + biotin [extracellular] + H2O [cytosol] + 2 Na+ [extracellular] → ADP [cytosol] + biotin [cytosol] + H+ [cytosol] + 2 Na+ [cytosol] + Pi [cytosol] | several | - | SLC5A6 | - Closed in the default model.
MAR09609 | biotin [extracellular] + 2 Na+ [extracellular] → biotin [cytosol] + 2 Na+ [cytosol] | several | - | SLC5A6 | - Closed in the default model.
MAR00094: Biotin Transport via Sodium Symport | ATP [cytosol] + biotin [extracellular] + H2O [cytosol] + Na+ [extracellular] → ADP [cytosol] + biotin [cytosol] + H+ [cytosol] + Na+ [cytosol] + Pi [cytosol] | several | - | SLC5A6 | 10329687, 10334869, 12646417, 15561972, 9516450 Closed in the default model.
MAR00095: Biotin Uptake (Antiport) | biotin [extracellular] + H+ [cytosol] → biotin [cytosol] + H+ [extracellular] | several | - | SLC19A3 | 14770311, 15623830
MAR08015 | vitamin D3 [cytosol] → vitamin D3 [extracellular] | several | - | - | -
MAR08076 | 2 HCO3- [cytosol] + Na+ [cytosol] → 2 HCO3- [extracellular] + Na+ [extracellular] | several | - | SLC4A7 or SLC4A4 or SLC4A9 or SLC4A5 | - Closed in the default model.
MAR08077 | 3 HCO3- [cytosol] + Na+ [cytosol] → 3 HCO3- [extracellular] + Na+ [extracellular] | several | - | SLC4A7 or SLC4A4 or SLC4A9 or SLC4A5 | - Closed in the default model.
MAR08364 | acetone [extracellular] + H+ [extracellular] → acetone [cytosol] + H+ [cytosol] | several | - | SLC16A7 or SLC16A3 or SLC16A1 | - Closed in the default model.
MAR08365 | acetone [cytosol] + H+ [inner mitochondria] → acetone [mitochondria] + H+ [mitochondria] | several | - | SLC16A1 | - Closed in the default model.
MAR02222: Free Diffusion | acetone [mitochondria] → acetone [extracellular] | several | - | - | 4358819
MAR08635 | bilirubin [extracellular] + HCO3- [cytosol] → bilirubin [cytosol] + HCO3- [extracellular] | several | - | SLCO1B1 | - Closed in the default model.
MAR08922 | 2 ATP [cytosol] + 2 H2O [cytosol] + 3 L-metanephrine [cytosol] → 2 ADP [cytosol] + 2 H+ [cytosol] + 3 L-metanephrine [extracellular] + 2 Pi [cytosol] | several | - | - | -
MAR10480: Transport of Metanephrine | L-metanephrine [extracellular] → L-metanephrine [cytosol] | several | - | - | 24870542 Closed in the default model.
MAR01518: Metanephrine Secretion via Secretory Vesicle (ATP Driven) | ATP [cytosol] + H2O [cytosol] + L-metanephrine [cytosol] → ADP [cytosol] + H+ [cytosol] + L-metanephrine [extracellular] + Pi [cytosol] | several | 1.1.1.37 | - | - Closed in the default model.
MAR08923 | ATP [cytosol] + H2O [cytosol] + phylloquinone [extracellular] → ADP [cytosol] + H+ [cytosol] + phylloquinone [cytosol] + Pi [cytosol] | several | - | - | - Closed in the default model.
MAR07659: Transport of Vitamin K into Lymph | phylloquinone [cytosol] → phylloquinone [extracellular] | several | - | - | 18841274 Closed in the default model.
MAR08929 | D-proline [extracellular] + H+ [extracellular] → D-proline [cytosol] + H+ [cytosol] | several | - | SLC36A1 | - Closed in the default model.
MAR08988: D-Proline Transport, Extracellular | D-proline [cytosol] → D-proline [extracellular] | several | - | - | - Closed in the default model.
MAR08932 | HCO3- [cytosol] + prostaglandin D2 [extracellular] → HCO3- [extracellular] + prostaglandin D2 [cytosol] | several | - | SLCO2A1 | - Closed in the default model.
MAR09178 | etiocholanolone [cytosol] ⇌ etiocholanolone [extracellular] | several | - | - | -
MAR09180 | D-ornithine [cytosol] → D-ornithine [extracellular] | several | - | - | - Closed in the default model.
MAR11844: Transport of Ornithine, Extracellular Space | D-ornithine [cytosol] + H+ [extracellular] ⇌ D-ornithine [extracellular] + H+ [cytosol] | several | - | - | 12807890
MAR09195 | creatinine [cytosol] ⇌ creatinine [extracellular] | several | - | SLC22A2 | -
MAR09619 | creatinine [extracellular] + H+ [extracellular] → creatinine [cytosol] + H+ [cytosol] | several | - | SLC47A1 or SLC47A2 | - Closed in the default model.
MAR09649 | coproporphyrin I [cytosol] ⇌ coproporphyrin I [extracellular] | several | - | - | -
MAR11797: Transport by OATP1B Carriers into Extracellular Space | coproporphyrin I [extracellular] + HCO3- [cytosol] → coproporphyrin I [cytosol] + HCO3- [extracellular] | several | - | SLCO1B3 or SLCO1B1 | 26383540 Closed in the default model.
MAR11776: Transport by Atb Binding Cassette Transporter ABCc2 into Extracellular Space | ATP [cytosol] + coproporphyrin I [cytosol] + H2O [cytosol] → ADP [cytosol] + coproporphyrin I [extracellular] + H+ [cytosol] + Pi [cytosol] | several | 3.6.3.44 | ABCC2 | 19656454 Closed in the default model.
MAR09650 | coproporphyrin III [cytosol] ⇌ coproporphyrin III [extracellular] | several | - | - | -
MAR11798: Transport by OATP1B Carriers into Extracellular Space | coproporphyrin III [extracellular] + HCO3- [cytosol] → coproporphyrin III [cytosol] + HCO3- [extracellular] | several | 3.6.3.44 | SLCO1B3 or SLCO1B1 or SLCO2B1 | 26383540 Closed in the default model.
MAR11799: Transport by Atb Binding Cassette Transporter ABCc2 into Extracellular Space | ATP [cytosol] + coproporphyrin III [cytosol] + H2O [cytosol] → ADP [cytosol] + coproporphyrin III [extracellular] + H+ [cytosol] + Pi [cytosol] | several | - | ABCC2 or ABCB6 | 19656454, 25573285 Closed in the default model.
MAR02116 | vitamin D3 [cytosol] + H+ [inner mitochondria] → H+ [mitochondria] + vitamin D3 [mitochondria] | several | - | FOSL1 | - Closed in the default model.
MAR01822: Vitamin D3 Transport from Mitochondria | vitamin D3 [mitochondria] → vitamin D3 [cytosol] | several | - | - | - Closed in the default model.
MAR01823: Vitamin D3 Transport in Mitochondria | vitamin D3 [cytosol] → vitamin D3 [mitochondria] | several | - | - | - Closed in the default model.
MAR02127 | calcitriol [cytosol] ⇌ calcitriol [mitochondria] | several | - | - | -
MAR02141 | calcitriol + H+ + NADPH + O2 → calcitetrol + H2O + NADP+ | mitochondria | 1.14.13.126 | CYP24A1 | -
MAR04743 | 5-aminolevulinate [cytosol] ⇌ 5-aminolevulinate [mitochondria] | several | - | - | -
MAR06332 | ATP [mitochondria] + dADP [cytosol] → ATP [cytosol] + dADP [mitochondria] | several | - | SLC25A19 | 14598172 Closed in the default model.
MAR07804 | dADP [mitochondria] + dCDP [cytosol] → dADP [cytosol] + dCDP [mitochondria] | several | - | SLC25A19 | - Closed in the default model.
MAR06335 | ADP [mitochondria] + dADP [cytosol] → ADP [cytosol] + dADP [mitochondria] | several | - | SLC25A19 | 14598172 Closed in the default model.
MAR07806 | dADP [mitochondria] + dGDP [cytosol] → dADP [cytosol] + dGDP [mitochondria] | several | - | SLC25A19 | - Closed in the default model.
MAR07812 | dADP [cytosol] + dUDP [mitochondria] → dADP [mitochondria] + dUDP [cytosol] | several | - | SLC25A19 | - Closed in the default model.
MAR07831 | dADP [mitochondria] + dUTP [cytosol] → dADP [cytosol] + dUTP [mitochondria] | several | - | SLC25A19 | - Closed in the default model.
MAR07820 | dADP [cytosol] + dTDP [mitochondria] → dADP [mitochondria] + dTDP [cytosol] | several | - | SLC25A19 | - Closed in the default model.
MAR07838 | dADP [mitochondria] + dTTP [cytosol] → dADP [cytosol] + dTTP [mitochondria] | several | - | SLC25A19 | - Closed in the default model.
MAR07844 | dADP [mitochondria] + dCTP [cytosol] → dADP [cytosol] + dCTP [mitochondria] | several | - | SLC25A19 | - Closed in the default model.
MAR07847 | dADP [mitochondria] + dGTP [cytosol] → dADP [cytosol] + dGTP [mitochondria] | several | - | SLC25A19 | - Closed in the default model.
MAR07854 | dADP [mitochondria] + dATP [cytosol] → dADP [cytosol] + dATP [mitochondria] | several | - | SLC25A19 | - Closed in the default model.
MAR07808 | dTDP [cytosol] + dUDP [mitochondria] → dTDP [mitochondria] + dUDP [cytosol] | several | - | SLC25A19 | - Closed in the default model.
MAR07818 | dGDP [cytosol] + dTDP [mitochondria] → dGDP [mitochondria] + dTDP [cytosol] | several | - | SLC25A19 | - Closed in the default model.
MAR07829 | dGDP [mitochondria] + dUTP [cytosol] → dGDP [cytosol] + dUTP [mitochondria] | several | - | SLC25A19 | - Closed in the default model.
MAR06333 | ATP [mitochondria] + dGDP [cytosol] → ATP [cytosol] + dGDP [mitochondria] | several | - | SLC25A19 | 14598172 Closed in the default model.
MAR07837 | dGDP [mitochondria] + dTTP [cytosol] → dGDP [cytosol] + dTTP [mitochondria] | several | - | SLC25A19 | - Closed in the default model.
MAR06336 | ADP [mitochondria] + dGDP [cytosol] → ADP [cytosol] + dGDP [mitochondria] | several | - | SLC25A19 | 14598172 Closed in the default model.
MAR07843 | dCTP [cytosol] + dGDP [mitochondria] → dCTP [mitochondria] + dGDP [cytosol] | several | - | SLC25A19 | - Closed in the default model.
MAR07810 | dGDP [cytosol] + dUDP [mitochondria] → dGDP [mitochondria] + dUDP [cytosol] | several | - | SLC25A19 | - Closed in the default model.
MAR07851 | dGDP [mitochondria] + dGTP [cytosol] → dGDP [cytosol] + dGTP [mitochondria] | several | - | SLC25A19 | - Closed in the default model.
MAR07824 | dCDP [mitochondria] + dGDP [cytosol] → dCDP [cytosol] + dGDP [mitochondria] | several | - | SLC25A19 | - Closed in the default model.
MAR07814 | dCDP [cytosol] + dUDP [mitochondria] → dCDP [mitochondria] + dUDP [cytosol] | several | - | SLC25A19 | - Closed in the default model.
MAR07830 | dATP [cytosol] + dCDP [mitochondria] → dATP [mitochondria] + dCDP [cytosol] | several | - | SLC25A19 | - Closed in the default model.
MAR07822 | dCDP [cytosol] + dTDP [mitochondria] → dCDP [mitochondria] + dTDP [cytosol] | several | - | SLC25A19 | - Closed in the default model.
MAR07832 | dCDP [mitochondria] + dUTP [cytosol] → dCDP [cytosol] + dUTP [mitochondria] | several | - | SLC25A19 | - Closed in the default model.
MAR07825 | ADP [mitochondria] + dCDP [cytosol] → ADP [cytosol] + dCDP [mitochondria] | several | - | SLC25A19 | - Closed in the default model.
MAR07840 | dCDP [mitochondria] + dTTP [cytosol] → dCDP [cytosol] + dTTP [mitochondria] | several | - | SLC25A19 | - Closed in the default model.
MAR07826 | ATP [mitochondria] + dCDP [cytosol] → ATP [cytosol] + dCDP [mitochondria] | several | - | SLC25A19 | - Closed in the default model.
MAR07841 | dCDP [mitochondria] + dCTP [cytosol] → dCDP [cytosol] + dCTP [mitochondria] | several | - | SLC25A19 | - Closed in the default model.
MAR07852 | dCDP [mitochondria] + dGTP [cytosol] → dCDP [cytosol] + dGTP [mitochondria] | several | - | SLC25A19 | - Closed in the default model.
MAR07815 | ATP [mitochondria] + dTDP [cytosol] → ATP [cytosol] + dTDP [mitochondria] | several | - | SLC25A19 | - Closed in the default model.
MAR07827 | dTDP [mitochondria] + dUTP [cytosol] → dTDP [cytosol] + dUTP [mitochondria] | several | - | SLC25A19 | - Closed in the default model.
MAR07816 | ADP [mitochondria] + dTDP [cytosol] → ADP [cytosol] + dTDP [mitochondria] | several | - | SLC25A19 | - Closed in the default model.
MAR07836 | dTDP [mitochondria] + dTTP [cytosol] → dTDP [cytosol] + dTTP [mitochondria] | several | - | SLC25A19 | - Closed in the default model.
MAR07856 | dTDP [cytosol] → dTDP [nucleus] | several | - | - | - Closed in the default model.
MAR07848 | dATP [cytosol] + dTDP [mitochondria] → dATP [mitochondria] + dTDP [cytosol] | several | - | SLC25A19 | -
MAR07850 | dGTP [cytosol] + dTDP [mitochondria] → dGTP [mitochondria] + dTDP [cytosol] | several | - | SLC25A19 | - Closed in the default model.
MAR06334 | ATP [mitochondria] + dUDP [cytosol] → ATP [cytosol] + dUDP [mitochondria] | several | - | SLC25A19 | 14598172 Closed in the default model.
MAR07828 | dUDP [mitochondria] + dUTP [cytosol] → dUDP [cytosol] + dUTP [mitochondria] | several | - | SLC25A19 | - Closed in the default model.
MAR06337 | ADP [mitochondria] + dUDP [cytosol] → ADP [cytosol] + dUDP [mitochondria] | several | - | SLC25A19 | 14598172 Closed in the default model.
MAR07835 | dTTP [cytosol] + dUDP [mitochondria] → dTTP [mitochondria] + dUDP [cytosol] | several | - | SLC25A19 | - Closed in the default model.
MAR07858 | dUDP [cytosol] → dUDP [nucleus] | several | - | - | - Closed in the default model.
MAR07839 | dATP [cytosol] + dUDP [mitochondria] → dATP [mitochondria] + dUDP [cytosol] | several | - | SLC25A19 | - Closed in the default model.
MAR07842 | dCTP [cytosol] + dUDP [mitochondria] → dCTP [mitochondria] + dUDP [cytosol] | several | - | SLC25A19 | - Closed in the default model.
MAR07849 | dGTP [cytosol] + dUDP [mitochondria] → dGTP [mitochondria] + dUDP [cytosol] | several | - | SLC25A19 | - Closed in the default model.
MAR07853 | dATP [cytosol] + dGDP [mitochondria] → dATP [mitochondria] + dGDP [cytosol] | several | - | SLC25A19 | - Closed in the default model.
MAR09179 | D-ornithine [cytosol] → D-ornithine [peroxisome] | several | - | - | - Closed in the default model.
MAR11843: Transport of Ornithine, Peroxisomal | D-ornithine [peroxisome] + H+ [cytosol] ⇌ D-ornithine [cytosol] + H+ [peroxisome] | several | - | - | 12807890
MAR05424 | N-acetylneuraminate [cytosol] → N-acetylneuraminate [nucleus] | several | - | - | - Closed in the default model.
MAR08828 | PI pool [cytosol] ⇌ PI pool [nucleus] | several | - | - | -
MAR08894 | GMP [cytosol] → GMP [nucleus] | several | - | - | - Closed in the default model.
MAR07196 | H+ [cytosol] + N-acetylneuraminate [cytosol] ⇌ H+ [lysosome] + N-acetylneuraminate [lysosome] | several | - | SLC17A5 | -
MAR07727 | GMP [cytosol] → GMP [lysosome] | several | - | - | - Closed in the default model.
MAR07331 | GMP [cytosol] → GMP [Golgi apparatus] | several | - | - | - Closed in the default model.
MAR07733 | GDP-L-fucose [cytosol] + GMP [Golgi apparatus] → GDP-L-fucose [Golgi apparatus] + GMP [cytosol] | several | - | SLC35C1 | - Closed in the default model.
MAR00020 | cholesterol-ester pool [cytosol] → cholesterol-ester pool [endoplasmic reticulum] | several | - | - | - Closed in the default model.
MAR00466 | PS-LD pool [cytosol] → PS-LD pool [endoplasmic reticulum] | several | - | - | - Closed in the default model.
MAR00467 | PI pool [cytosol] → PI pool [endoplasmic reticulum] | several | - | - | - Closed in the default model.
MAR01672 | 7alpha-hydroxycholest-4-en-3-one [cytosol] → 7alpha-hydroxycholest-4-en-3-one [endoplasmic reticulum] | several | - | - | 12543708 Closed in the default model.
MAR02297: Active Transport | 7alpha-hydroxycholest-4-en-3-one [endoplasmic reticulum] + ATP [endoplasmic reticulum] + H2O [endoplasmic reticulum] → 7alpha-hydroxycholest-4-en-3-one [cytosol] + ADP [endoplasmic reticulum] + H+ [endoplasmic reticulum] + Pi [endoplasmic reticulum] | several | - | - | 12543708 Closed in the default model.
MAR11383: Transport of 7Alpha-Hydroxycholest-4-En-3-One, Active Transport | 7alpha-hydroxycholest-4-en-3-one [cytosol] + ATP [cytosol] + H2O [cytosol] → ADP [cytosol] + H+ [cytosol] + Pi [cytosol] + 7alpha-hydroxycholest-4-en-3-one [extracellular] | several | - | ABCB11 or ABCC3 or ABCC11 | 19498215 Closed in the default model.
MAR11384: Transport of 7Alpha-Hydroxycholest-4-En-3-One, Sodium Symport | 7alpha-hydroxycholest-4-en-3-one [cytosol] + Na+ [cytosol] → Na+ [extracellular] + 7alpha-hydroxycholest-4-en-3-one [extracellular] | several | - | SLC10A1 | 19498215 Closed in the default model.
MAR05203 | apoB100 [cytosol] → apoB100 [endoplasmic reticulum] | several | - | - | 12006608 Closed in the default model.
MAR05211 | apoE [cytosol] → apoE [endoplasmic reticulum] | several | - | - | 12006608 Closed in the default model.
MAR09177 | etiocholanolone [cytosol] ⇌ etiocholanolone [endoplasmic reticulum] | several | - | - | -
MAR11853: Transport of 3Alpha-Hydroxy-5Beta-Androstan-17-One, Endoplasmatic Reticulum | ATP [cytosol] + etiocholanolone [endoplasmic reticulum] + H2O [cytosol] → ADP [cytosol] + etiocholanolone [cytosol] + H+ [cytosol] + Pi [cytosol] | several | - | - | 15290871 Closed in the default model.
MAR11759: Transport of 3Alpha-Hydroxy-5Beta-Androstan-17-One, Extracellular | ATP [cytosol] + etiocholanolone [cytosol] + H2O [cytosol] → ADP [cytosol] + etiocholanolone [extracellular] + H+ [cytosol] + Pi [cytosol] | several | - | ABCB1 | 15290871 Closed in the default model.
MAR01647: Transport of Pristanoyl Coenzyme A, Peroxisomal | Pristanoyl Coenzyme A [peroxisome] ⇌ Pristanoyl Coenzyme A [cytosol] | several | - | - | -
MAR06775: Transport of Pristanoylcoa from Cytosol to Peroxisomes. | ATP [cytosol] + H2O [cytosol] + Pristanoyl Coenzyme A [cytosol] → ADP [cytosol] + H+ [cytosol] + Pi [cytosol] + Pristanoyl Coenzyme A [peroxisome] | several | - | ABCD3 | 11356164 Closed in the default model.
MAR01661: Phosphatidylserine Flippase | ATP [cytosol] + H2O [cytosol] + PS-LD pool [extracellular] → ADP [cytosol] + H+ [cytosol] + Pi [cytosol] + PS-LD pool [cytosol] | several | - | ATP8A1 or ATP10A | 10198212, 10856717, 11353404 Closed in the default model.
MAR01664: Phosphatidylserine Flippase | ATP [cytosol] + H2O [cytosol] + PS-LD pool [cytosol] → ADP [cytosol] + H+ [cytosol] + Pi [cytosol] + PS-LD pool [mitochondria] | several | - | ATP8A1 or ATP10A | 10198212, 10856717, 11353404 Closed in the default model.
MAR01669: Transport of Phosphatidylserine | PS-LD pool [extracellular] ⇌ PS-LD pool [cytosol] | several | 2.7.8.8 | - | -
MAR09901: Phosphatidylserine Transport by ABCa1 | ATP [cytosol] + H2O [cytosol] + PS-LD pool [cytosol] → ADP [cytosol] + H+ [cytosol] + Pi [cytosol] + PS-LD pool [extracellular] | several | - | ABCA1 | - Closed in the default model.
MAR01827: Cholesterol Ester Transporter | cholesterol-ester pool [extracellular] ⇌ cholesterol-ester pool [cytosol] | several | - | - | 12840657
MAR07742: Transport of Cholesterol Ester | cholesterol-ester pool [cytosol] → cholesterol-ester pool [extracellular] | several | - | - | - Closed in the default model.
MAR02225: Free Diffusion | HCO3- [cytosol] → HCO3- [mitochondria] | several | - | - | 911815 Closed in the default model.
MAR06873: Release of B12 by SIMPle Diffusion | cobamide-coenzyme [cytosol] → cobamide-coenzyme [extracellular] | several | - | - | - Closed in the default model.
MAR06884: Transport of Adenosylcobalamin into the Intestine | cobamide-coenzyme [extracellular] → cobamide-coenzyme [cytosol] | several | - | CUBN and CBLIF and AMN | 19832808 Closed in the default model.
MAR06913: Transport of Glycylproline by the Apical Pept1 Amino Acid Transporters | H+ [extracellular] + Glycylproline [extracellular] → H+ [cytosol] + Glycylproline [cytosol] | several | - | SLC15A1 | 7858848, 14965252, 14977407, 10330047 Closed in the default model.
MAR10486: Transport of Glycylproline | Glycylproline [cytosol] → Glycylproline [extracellular] | several | - | - | 24870542 Closed in the default model.
MAR11414: Hydrolysis of Prolylglycine | H2O + Glycylproline → glycine + proline | cytosol | - | PEPD | 14580160, 2317925, 18340504 Closed in the default model.
MAR07150: Transport of Leucylleucine by the Apical Pept1 Amino Acid Transporters | H+ [extracellular] + Leucylleucine [extracellular] → H+ [cytosol] + Leucylleucine [cytosol] | several | - | SLC15A1 | 7858848, 14965252, 14977407, 10330047 Closed in the default model.
MAR10485: Transport of Leucylleucine, Reversible | Leucylleucine [cytosol] ⇌ Leucylleucine [extracellular] | several | - | - | 24870542
MAR07192: Transport of Prolylglycine by the Apical Pept1 Amino Acid Transporters | H+ [extracellular] + L-Prolinylglycine [extracellular] → H+ [cytosol] + L-Prolinylglycine [cytosol] | several | - | SLC15A1 | 7858848, 14965252, 14977407, 10330047 Closed in the default model.
MAR07193: Hydrolysis of Glycylproline | H2O + L-Prolinylglycine → glycine + proline | cytosol | - | PEPD | 15552267 Closed in the default model.
MAR10487: Transport of Prolylglycine | L-Prolinylglycine [cytosol] → L-Prolinylglycine [extracellular] | several | - | - | 24870542 Closed in the default model.
MAR09903: Vitamin Transport by ABCa4 | ATP [cytosol] + H2O [cytosol] + retinal [extracellular] → ADP [cytosol] + H+ [cytosol] + Pi [cytosol] + retinal [cytosol] | several | - | ABCA4 | - Closed in the default model.
MAR10483: Transport of Retinal | retinal [cytosol] ⇌ retinal [extracellular] | several | - | - | 24870542
MAR09913: Transport of O-Propanoylcarnitine | Na+ [cytosol] + O-propanoylcarnitine [cytosol] → Na+ [extracellular] + O-propanoylcarnitine [extracellular] | several | - | SLC22A5 | -
MAR11275: Transport of O-Propanoylcarnitine | O-propanoylcarnitine [extracellular] → O-propanoylcarnitine [cytosol] | several | - | - | - Closed in the default model.
MAR10367: Transport of O-Propanoylcarnitine, Sodium Symport | O-propanoylcarnitine [cytosol] → O-propanoylcarnitine [extracellular] | several | - | - | - Closed in the default model.
MAR09914: Transport of 6Z,9Z-Octadecadienoylcarnitine | (6Z,9Z)-octadecadienoylcarnitine [cytosol] + Na+ [cytosol] → Na+ [extracellular] + (6Z,9Z)-octadecadienoylcarnitine [extracellular] | several | - | SLC22A5 | - Closed in the default model.
MAR11272: Transport of 6Z,9Z-Octadecadienoylcarnitine | (6Z,9Z)-octadecadienoylcarnitine [extracellular] ⇌ (6Z,9Z)-octadecadienoylcarnitine [cytosol] | several | - | - | -
MAR09915: Transport of L-Oleoylcarnitine | Na+ [cytosol] + octadecenoylcarnitine(5) [cytosol] → Na+ [extracellular] + octadecenoylcarnitine(5) [extracellular] | several | - | SLC22A5 | - Closed in the default model.
MAR11274: Transport of L-Oleoylcarnitine | octadecenoylcarnitine(5) [extracellular] ⇌ octadecenoylcarnitine(5) [cytosol] | several | - | - | -
MAR09916: Transport of O-Octadecanoyl-R-Carnitine | Na+ [cytosol] + stearoylcarnitine [cytosol] → Na+ [extracellular] + stearoylcarnitine [extracellular] | several | - | SLC22A5 | - Closed in the default model.
MAR11277: Transport of O-Octadecanoyl-R-Carnitine | stearoylcarnitine [extracellular] ⇌ stearoylcarnitine [cytosol] | several | - | - | -
MAR09918: Transport of Palmitoleoyl-Carnitine | Na+ [cytosol] + palmitoleoyl-carnitine [cytosol] → Na+ [extracellular] + palmitoleoyl-carnitine [extracellular] | several | - | SLC22A5 | - Closed in the default model.
MAR11270: Transport of Palmitoleoyl-Carnitine | palmitoleoyl-carnitine [extracellular] → palmitoleoyl-carnitine [cytosol] | several | - | - | - Closed in the default model.
MAR09957: Transport of Elaidic Carnitine, Sodium Symport | (9E)-octadecenoylcarnitine [cytosol] + Na+ [cytosol] → Na+ [extracellular] + (9E)-octadecenoylcarnitine [extracellular] | several | 3.1.1.4 | - | - Closed in the default model.
MAR11269: Transport of Elaidic Carnitine | (9E)-octadecenoylcarnitine [extracellular] ⇌ (9E)-octadecenoylcarnitine [cytosol] | several | - | - | -
MAR10178: Transport of Elaidic Carnitine by Diffusion | (9E)-octadecenoylcarnitine [cytosol] → (9E)-octadecenoylcarnitine [extracellular] | several | - | - | - Closed in the default model.
MAR09961: Transport of Tetradecanoyl Carnitine, Sodium Symport | Na+ [cytosol] + tetradecenoylcarnitine(5) [cytosol] → Na+ [extracellular] + tetradecenoylcarnitine(5) [extracellular] | several | 3.1.1.4 | - | - Closed in the default model.
MAR11280: Transport of Tetradecanoyl Carnitine | tetradecenoylcarnitine(5) [extracellular] ⇌ tetradecenoylcarnitine(5) [cytosol] | several | - | - | -
MAR09962: Transport of 12-Hydroperoxyeicosa-5, 8, 10, 14-Tetraenoate, by FATP | 12(S)-HPETE [cytosol] + ATP [cytosol] + H2O [cytosol] → 12(S)-HPETE [extracellular] + ADP [cytosol] + H+ [cytosol] + Pi [cytosol] | several | 3.1.1.4 | - | 9831619, 5555776, 23104810 Closed in the default model.
MAR11569: Transport of 12-Hydroperoxyeicosa-5, 8, 10, 14-Tetraenoate, by Diffusion | 12(S)-HPETE [extracellular] → 12(S)-HPETE [cytosol] | several | - | - | 17494091, 17164132, 8593700
MAR09963: Transport of 15(S)-HPETE, Active Transport | 15(S)-HPETE [cytosol] + ATP [cytosol] + H2O [cytosol] → ADP [cytosol] + H+ [cytosol] + Pi [cytosol] + 15(S)-HPETE [extracellular] | several | 3.1.1.4 | - | 23104810 Closed in the default model.
MAR11570: Transport of 15(S)-HPETE, Diffusion | 15(S)-HPETE [extracellular] → 15(S)-HPETE [cytosol] | several | - | - | 17494091, 17164132, 8593700
MAR09985: Transport of 5-Amino-4-Oxopentanoate, Proton Symport | 5-aminolevulinate [cytosol] + 2 H+ [cytosol] ⇌ 2 H+ [extracellular] + 5-aminolevulinate [extracellular] | several | 3.1.1.4 | - | 11752223
MAR11307: 5-Aminolevulinate Transport in via Proton Symport | H+ [extracellular] + 5-aminolevulinate [extracellular] → 5-aminolevulinate [cytosol] + H+ [cytosol] | several | - | - | 21749716 Closed in the default model.
MAR10146: Transport of 11, 12-EET, FATP | 11,12-EET [cytosol] + ATP [cytosol] + H2O [cytosol] → ADP [cytosol] + H+ [cytosol] + Pi [cytosol] + 11,12-EET [extracellular] | several | - | - | 23104810 Closed in the default model.
MAR11574: Transport of 11, 12-EET, Diffusion | 11,12-EET [extracellular] → 11,12-EET [cytosol] | several | - | - | 17494091, 17164132, 8593700
MAR10147: Transport of 14, 15-EET, Active Transport | 14,15-EET [cytosol] + ATP [cytosol] + H2O [cytosol] → ADP [cytosol] + H+ [cytosol] + Pi [cytosol] + 14,15-EET [extracellular] | several | - | - | 9831619, 5555776, 23104810 Closed in the default model.
MAR11575: Transport of 14, 15-EET, Diffusion | 14,15-EET [extracellular] → 14,15-EET [cytosol] | several | - | - | 17494091, 17164132, 8593700
MAR10154: Transport of 12S-HHT, FATP | 12(S)-HHT [cytosol] + ATP [cytosol] + H2O [cytosol] → ADP [cytosol] + H+ [cytosol] + Pi [cytosol] + 12(S)-HHT [extracellular] | several | - | - | 24653705, 9831619, 5555776, 23104810 Closed in the default model.
MAR11576: Transport of 12S-HHT by Diffusion | 12(S)-HHT [extracellular] → 12(S)-HHT [cytosol] | several | - | - | 17494091, 17164132, 8593700
MAR10165: Transport of 15-Hydroxy- (8Z, 11Z, 13E)-Eicosatrienoate, Active Transport | 15(S)-HETrE [cytosol] + ATP [cytosol] + H2O [cytosol] → ADP [cytosol] + H+ [cytosol] + Pi [cytosol] + 15(S)-HETrE [extracellular] | several | - | - | 24653705, 9831619, 5555776, 23104810
MAR11578: Transport of 15-Hydroxy- (8Z, 11Z, 13E)-Eicosatrienoate, Active | ATP [cytosol] + H2O [cytosol] + 15(S)-HETrE [extracellular] → 15(S)-HETrE [cytosol] + ADP [cytosol] + H+ [cytosol] + Pi [cytosol] | several | - | SLC27A5 or SLC27A6 or SLC27A1 or SLC27A2 or SLC27A3 or SLC27A4 | 16868315, 17901542, 16357361, 17495600 Closed in the default model.
MAR10171: Transport of 15(S)-HEPE, Active Transport | 15(S)-HEPE [cytosol] + ATP [cytosol] + H2O [cytosol] → ADP [cytosol] + H+ [cytosol] + Pi [cytosol] + 15(S)-HEPE [extracellular] | several | - | - | 24653705, 9831619, 5555776, 23104810
MAR11579: Transport of 15(S)-HEPE, Diffusion | 15(S)-HEPE [extracellular] → 15(S)-HEPE [cytosol] | several | - | - | 17494091, 17164132, 8593700 Closed in the default model.
MAR10173: Transport of 14, 15-DIHETE, Active Transport | 14,15-DiHETE [cytosol] + ATP [cytosol] + H2O [cytosol] → ADP [cytosol] + H+ [cytosol] + Pi [cytosol] + 14,15-DiHETE [extracellular] | several | - | - | 24653705, 9831619, 5555776, 23104810 Closed in the default model.